One subsystem of Gut microbiome atlas model msp_0274, a genome-scale metabolic model of Sellimonas intestinalis == Drancourtella massiliensis (metagenomic species pangenome msp_0274): 14 reactions.
The model file names no subsystems; reactions are grouped by the subsystem or pathway that their identifiers have in BiGG, VMH, KEGG or MetaCyc, so a group may be only a fragment of its pathway.

1. 2,5-dioxopentanoate:NADP+ 5-oxidoreductase, EC 1.2.1.26
   H2O + NADP + 2,5-Dioxopentanoate => NADPH + 2-Oxoglutarate + 2 H+  (cytosol)

2. UDPglucose:NAD+ oxidoreductase, EC 1.1.1.22
   H2O + 2 NAD + UDP-glucose => 2 NADH + 3 H+ + UDPglucuronate  (cytosol)

3. UDPglucuronate beta-D-glucuronosyltransferase (acceptor-unspecific), EC 2.4.1.17
   UDPglucuronate + ROH <=> UDP + Glucuronide  (cytosol)

4. beta-D-Glucuronoside glucuronosohydrolase, EC 3.2.1.31
   H2O + Glucuronide => Alcohol + Glucuronate  (cytosol)

5. D-xylose:NADP+ 1-oxidoreductase, EC 1.1.1.179
   NADP + Xylose <=> NADPH + H+ + D-Xylonolactone  (cytosol)

6. ATP:D-ribulose 5-phosphotransferase, EC 2.7.1.16, 2.7.1.47
   ATP + D-Ribulose => ADP + D-Ribulose5-phosphate  (cytosol)

7. ATP:D-xylulose 5-phosphotransferase, EC 2.7.1.17
   ATP + D-Lyxulose => ADP + D-Xylulose5-phosphate  (cytosol)

8. L-ribulose-5-phosphate 4-epimerase, EC 5.1.3.4
   L-ribulose-5-phosphate <=> D-Xylulose5-phosphate  (cytosol)

9. L-Arabinose ketol-isomerase, EC 5.3.1.4
   L-Arabinose <=> L-Ribulose  (cytosol)

10. ATP:L-ribulose 5-phosphotransferase, EC 2.7.1.16
   ATP + L-Ribulose => ADP + L-ribulose-5-phosphate  (cytosol)

11. L-ribulose-5-phosphate 3-epimerase, EC 5.1.3.22, 5.-.-.-
   L-ribulose-5-phosphate <=> L-Xylulose 5-phosphate  (cytosol)

12. D-Lyxose ketol-isomerase, EC 5.3.1.15
   D-Lyxulose <=> D-Lyxose  (cytosol)

13. ATP:L-xylulose 5-phosphotransferase, EC 2.7.1.53
   ATP + L-Lyxulose => ADP + L-Xylulose 5-phosphate  (cytosol)

14. ATP:3-dehydro-L-gulonate 6-phosphotransferase, EC 2.7.1.53
   ATP + 3-Dehydro-L-gulonate => ADP + 3-keto-L-gulonate-6-phosphate  (cytosol)

Subsystem: Pentose and glucuronate interconversions